Vitamin A metabolism in Lactobacillus rhamnosus LRHMDP2
Subsystem of AGORA2 Lactobacillus rhamnosus LRHMDP2, a genome-scale metabolic model of Lactobacillus rhamnosus LRHMDP2, version 2.01. It holds 4 reactions and 11 genes.
Reactions are grouped by the subsystem they have in other AGORA2 strains.

reaction | equation | compartment | EC | gene rule | PMID
RDH1: Retinol Dehydrogenase (All-Trans) | Nicotinamide adenine dinucleotide + All-trans-Retinol <-> proton + Nicotinamide adenine dinucleotide - reduced + All-trans-Retinal | cytoplasm | 1.1.1.1, 1.1.1.105 | WP_005715016.1 or LRHMDP2_RS07195 or WP_049168947.1 or WP_005715155.1 or WP_005715166.1 or LRHMDP2_RS11245 or WP_005714272.1 or LRHMDP2_RS00450 | -
RETI1: Retinol Isomerase (11-Cis) | All-trans-Retinol <-> 11-cis-retinol | cytoplasm | 5.2.1.7 | tpiA [WP_005684530.1] | -
HMR_6671: Long-Chain-Alcohol O-Fatty-Acyltransferase | Palmitoyl-CoA (n-C16:0CoA) + 11-cis-retinol <-> 11-Cis-Retinyl-Palmitate + Coenzyme A | cytoplasm | 2.3.1.75, 2.3.1.76, 2.3.1.135 | WP_005715992.1 or LRHMDP2_RS06565 | -
RTNLAT: Acyl-CoA:retinol O-acyltransferase | Acyl coenzyme A + All-trans-Retinol <-> Retinyl Ester + Coenzyme A + proton | cytoplasm | - | LRHMDP2_RS06565 or WP_005715992.1 | -

Genes: WP_005715992.1, LRHMDP2_RS06565, WP_005715016.1, LRHMDP2_RS07195, WP_049168947.1, WP_005715155.1, WP_005715166.1, LRHMDP2_RS11245, WP_005714272.1, LRHMDP2_RS00450, tpiA